One subsystem of 143387.63 (emmamglass/PATHGENN), a genome-scale metabolic model of Fusobacterium necrophorum subsp. funduliforme: 15 reactions and 17 genes.
The model file names no subsystems; reactions are grouped by the subsystem or pathway that their identifiers have in BiGG, VMH, KEGG or MetaCyc, so a group may be only a fragment of its pathway.
The model names genes by KEGG entries, such as fnf:BSQ88_03895. These are probably homologs, not this organism's own genes.

reaction | equation | compartment | EC | gene rule | PMID
L-arogenate:2-oxoglutarate aminotransferase | Pretyrosine + Oxaloacetate <-> L-Aspartate + Prephenate | cytosol | 2.6.1.57, 2.6.1.78 | fnf:BSQ88_03895 or mdv:C5Q96_00430 | -
Prephenate Dehydrogenase | Prephenate + NAD -> p-hydroxyphenylpyruvate + NADH + CO2 | cytosol | 1.3.1.12 | lpse:FGL85_06570 | -
Prephenate Dehydratase | H+ + Prephenate -> H2O + CO2 + Phenylpyruvate | cytosol | 4.2.1.51, 4.2.1.91 | fva:FV113G1_16900 or ipo:Ilyop_1568 | -
Shikimate 5-Dehydrogenase | Shikimate + NADP <-> 3-Dehydroshikimate + NADPH + H+ | cytosol | 1.1.1.25, 1.1.1.282 | ptp:RCA23_c30470 or fnf:BSQ88_04210 | -
3-DEHYDROQUINATE-DEHYDRATASE-RXN | 5-Dehydroquinate <-> H2O + 3-Dehydroshikimate | cytosol | 4.2.1.10 | fnf:BSQ88_04205 | -
L-Arogenate hydro-lyase (decarboxylating) | H+ + Pretyrosine -> H2O + CO2 + L-Phenylalanine | cytosol | 4.2.1.51, 4.2.1.91 | fva:FV113G1_16900 or ipo:Ilyop_1568 | -
Dahpsyn-Rxn.N | H2O + Phosphoenolpyruvate + D-Erythrose4-phosphate -> DAHP + Phosphate | cytosol | 2.5.1.54, 4.1.2.15 | fnf:BSQ88_00170 | -
2-Dehydro-3-Deoxy-D-Arabino-Heptonate 7-Phosphate Phosphate-Lyase (Cyclyzing) | DAHP -> Phosphate + 5-Dehydroquinate | cytosol | 4.2.3.4 | - | -
ATP:shikimate 3-phosphotransferase | ATP + Shikimate <-> 3-phosphoshikimate + ADP + H+ | cytosol | 2.7.1.71 | fnf:BSQ88_04730 | -
3-Phosphoshikimate 1-Carboxyvinyltransferase | Phosphoenolpyruvate + 3-phosphoshikimate -> Phosphate + 5-O--1-Carboxyvinyl-3-phosphoshikimate | cytosol | 2.5.1.19 | fnf:BSQ88_04225 | -
Chorismate Synthase | 5-O--1-Carboxyvinyl-3-phosphoshikimate -> Phosphate + Chorismate | cytosol | 4.2.3.5 | fnf:BSQ88_04220 | -
Chorismate Mutase | Chorismate -> Prephenate | cytosol | 5.4.99.5 | fnf:BSQ88_08335 or fnf:BSQ88_04215 | -
ANS | L-Glutamine + Chorismate -> Pyruvate + L-Glutamate + H+ + Anthranilate | cytosol | 4.1.3.27 | sen:SACE_5354 or bba:Bd0234 | -
ANPRT | Anthranilate + PRPP -> N-5-phosphoribosyl-anthranilate + PPi + H+ | cytosol | 2.4.2.18 | daa:AKL17_1428 | -
Chorismate Pyruvate-Lyase (Amino-Accepting; Anthranilate-Forming) | NH3 + Chorismate -> H2O + Pyruvate + H+ + Anthranilate | cytosol | 4.1.3.27 | sen:SACE_5354 or bba:Bd0234 | -

Genes: lpse:FGL85_06570, fnf:BSQ88_03895, mdv:C5Q96_00430, ptp:RCA23_c30470, fnf:BSQ88_04210, daa:AKL17_1428, fnf:BSQ88_08335, fnf:BSQ88_04215, fva:FV113G1_16900, ipo:Ilyop_1568, fnf:BSQ88_00170, fnf:BSQ88_04730, fnf:BSQ88_04220, sen:SACE_5354, bba:Bd0234, fnf:BSQ88_04205, fnf:BSQ88_04225

Subsystem: Phenylalanine, tyrosine and tryptophan biosynthesis